Phosphatidylcholine Biosynthesis PC(22:5(7Z,10Z,13Z,16Z,19Z)/24:1(15Z)) (SMP0070410, PW071426)

Organism: Mus musculus
Category: Metabolite Pathway / Metabolic
Propagated by homology from PW015839

Summary
Phosphatidylcholines (PC) are a class of phospholipids that incorporate a phosphocholine headgroup into a diacylglycerol backbone. They are the most abundant phospholipid in eukaryotic cell membranes and has both structural and signalling roles. In eukaryotes, there exist two phosphatidylcholine biosynthesis pathways: the Kennedy pathway and the methylation pathway. The Kennedy pathway begins with the direct phosphorylation of free choline into phosphocholine followed by conversion into CDP-choline and subsequently phosphatidylcholine. It is the major synthesis route in animals. The methylation pathway involves the 3 successive methylations of phosphatidylethanolamine to form phosphatidylcholine. The first reaction of the Kennedy pathway involves the cytosol-localized enzyme choline/ethanolamine kinase catalyzing the conversion of choline into phosphocholine. Second, choline-phosphate cytidylyltransferase, localized to the endoplasmic reticulum membrane, catalyzes the conversion of phosphocholine to CDP-choline. Last, choline/ethanolaminephosphotransferase catalyzes phosphatidylcholine biosynthesis from CDP-choline. It requires either magnesium or manganese ions as cofactors. A parallel Kennedy pathway forms phosphatidylethanolamine from ethanolamine - the only difference being a different enzyme, ethanolamine-phosphate cytidylyltransferase, catalyzing the second step. Phosphatidylethanolamine is also synthesized from phosphatidylserine in the mitochondrial membrane by phosphatidylserine decarboxylase. Phosphatidylethanolamine funnels into the methylation pathway in which phosphatidylethanolamine N-methyltransferase (PEMT) then catalyzes three sequential N-methylation steps to convert phosphatidylethanolamine to phosphatidylcholine. PEMT uses S-adenosyl-L-methionine as a methyl donor.

Steps
1. PS(22:5(7Z,10Z,13Z,16Z,19Z)/24:1(15Z)) => PE(22:5(7Z,10Z,13Z,16Z,19Z)/24:1(15Z)) + Carbon dioxide; catalysed by Phosphatidylserine decarboxylase proenzyme, mitochondrial (Pisd)
2. Transport: PE(22:5(7Z,10Z,13Z,16Z,19Z)/24:1(15Z)) [Endoplasmic Reticulum Membrane] => PE(22:5(7Z,10Z,13Z,16Z,19Z)/24:1(15Z)) [Mitochondrial membrane]
3. Transport: PE(22:5(7Z,10Z,13Z,16Z,19Z)/24:1(15Z)) [Mitochondrial Inner Membrane] => PE(22:5(7Z,10Z,13Z,16Z,19Z)/24:1(15Z)) [Mitochondrial membrane]
4. PE(22:5(7Z,10Z,13Z,16Z,19Z)/24:1(15Z)) + S-Adenosylmethionine => S-Adenosylhomocysteine + PE-NMe(22:5(7Z,10Z,13Z,16Z,19Z)/24:1(15Z)); catalysed by Phosphatidylethanolamine N-methyltransferase (Pemt)
5. PE-NMe(22:5(7Z,10Z,13Z,16Z,19Z)/24:1(15Z)) + S-Adenosylmethionine => S-Adenosylhomocysteine + PE-NMe2(22:5(7Z,10Z,13Z,16Z,19Z)/24:1(15Z)); catalysed by Phosphatidylethanolamine N-methyltransferase (Pemt); EC 2.1.1.71
6. PE-NMe2(22:5(7Z,10Z,13Z,16Z,19Z)/24:1(15Z)) + S-Adenosylmethionine => S-Adenosylhomocysteine + PC(22:5(7Z,10Z,13Z,16Z,19Z)/24:1(15Z)); catalysed by Phosphatidylethanolamine N-methyltransferase (Pemt); EC 2.1.1.71
7. Transport: PC(22:5(7Z,10Z,13Z,16Z,19Z)/24:1(15Z)) [Endoplasmic Reticulum Membrane] => PC(22:5(7Z,10Z,13Z,16Z,19Z)/24:1(15Z)) [Mitochondrial membrane]
8. Ethanolamine + Adenosine triphosphate => Adenosine diphosphate + Hydrogen Ion + O-Phosphoethanolamine; catalysed by Choline kinase alpha (Chka); EC 2.7.1.82
9. Cytidine triphosphate + O-Phosphoethanolamine => CDP-Ethanolamine + Pyrophosphate; catalysed by Ethanolamine-phosphate cytidylyltransferase (Pcyt2); EC 2.7.7.14
10. CDP-Ethanolamine + DG(22:5(7Z,10Z,13Z,16Z,19Z)/24:1(15Z)/0:0) => Cytidine monophosphate + PE(22:5(7Z,10Z,13Z,16Z,19Z)/24:1(15Z)); catalysed by Choline/ethanolaminephosphotransferase 1 (Cept1)
11. Choline + Adenosine triphosphate => Adenosine diphosphate + Phosphorylcholine; catalysed by Choline kinase alpha (Chka)
12. Cytidine triphosphate + Phosphorylcholine => CDP-Choline + Pyrophosphate; catalysed by Choline-phosphate cytidylyltransferase A (Pcyt1a); EC 2.7.7.15
13. CDP-Choline + DG(22:5(7Z,10Z,13Z,16Z,19Z)/24:1(15Z)/0:0) => Cytidine monophosphate + PC(22:5(7Z,10Z,13Z,16Z,19Z)/24:1(15Z)) + Hydrogen Ion; catalysed by Choline/ethanolaminephosphotransferase 1 (Cept1)

Proteins
Choline-phosphate cytidylyltransferase A (Pcyt1a, P49586); Ethanolamine-phosphate cytidylyltransferase (Pcyt2, Q922E4); Choline kinase alpha (Chka, O54804); Choline/ethanolaminephosphotransferase 1 (Cept1, Q8BGS7); Phosphatidylethanolamine N-methyltransferase (Pemt, Q61907); Phosphatidylserine decarboxylase proenzyme, mitochondrial (Pisd, Q8BSF4)

Metabolites
Adenosine diphosphate; Adenosine triphosphate; CDP-Choline; CDP-Ethanolamine; Carbon dioxide; Choline; Cytidine monophosphate; Cytidine triphosphate; DG(22:5(7Z,10Z,13Z,16Z,19Z)/24:1(15Z)/0:0); Ethanolamine; Hydrogen Ion; O-Phosphoethanolamine; PC(22:5(7Z,10Z,13Z,16Z,19Z)/24:1(15Z)); PE(22:5(7Z,10Z,13Z,16Z,19Z)/24:1(15Z)); PE-NMe(22:5(7Z,10Z,13Z,16Z,19Z)/24:1(15Z)); PE-NMe2(22:5(7Z,10Z,13Z,16Z,19Z)/24:1(15Z)); PS(22:5(7Z,10Z,13Z,16Z,19Z)/24:1(15Z)); Phosphorylcholine; Pyrophosphate; S-Adenosylhomocysteine; S-Adenosylmethionine

References
PMID 15489334, PMID 21183079, PMID 19468303, PMID 15161093, PMID 12693553